Pathway: Metabolic pathways - Marinithermus hydrothermalis (part 1 of 6)
KEGG pathway mhd01100
Organism: Marinithermus hydrothermalis (Prokaryotes > Bacteria > Deinococcota > Marinithermus)
The steps and any description are KEGG's general ones. This genome's genes are matched to them by orthology.
Class: Pathway map

Fatty acid biosynthesis, elongation (module M00083, complete in this genome):
1. Acetyl-[acyl-carrier protein] + Malonyl-[acyl-carrier protein] <=> Acetoacetyl-[acp]. Acetyl-[acyl-carrier protein] + Malonyl-[acyl-carrier protein] <=> Acetoacetyl-[acp] + CO2 + Acyl-carrier protein (R04355, EC 2.3.1.179). Catalysed by 3-oxoacyl-[acyl-carrier-protein] synthase II: Marky_0841.
2. Acetoacetyl-[acp] <=> (3R)-3-Hydroxybutanoyl-[acyl-carrier protein]. (3R)-3-Hydroxybutanoyl-[acyl-carrier protein] + NADP+ <=> Acetoacetyl-[acp] + NADPH + H+ (R04533, EC 1.1.1.100). Catalysed by 3-oxoacyl-[acyl-carrier protein] reductase: Marky_0729, Marky_0843, Marky_1670.
3. (3R)-3-Hydroxybutanoyl-[acyl-carrier protein] <=> But-2-enoyl-[acyl-carrier protein]. (3R)-3-Hydroxybutanoyl-[acyl-carrier protein] <=> But-2-enoyl-[acyl-carrier protein] + H2O (R04428, EC 4.2.1.59). Catalysed by 3-hydroxyacyl-[acyl-carrier-protein] dehydratase: Marky_0343.
4. But-2-enoyl-[acyl-carrier protein] <=> Butyryl-[acp]. Butyryl-[acp] + NAD+ <=> But-2-enoyl-[acyl-carrier protein] + NADH + H+ (R04429, EC 1.3.1.9). Catalysed by enoyl-[acyl-carrier protein] reductase I: Marky_0351. Alternatively: Butyryl-[acp] + NADP+ <=> But-2-enoyl-[acyl-carrier protein] + NADPH + H+ (R04430, EC 1.3.1.10). Catalysed by enoyl-[acyl-carrier protein] reductase I: Marky_0351.
5. Butyryl-[acp] + Malonyl-[acyl-carrier protein] <=> 3-Oxohexanoyl-[acp]. Butyryl-[acp] + Malonyl-[acyl-carrier protein] <=> 3-Oxohexanoyl-[acp] + CO2 + Acyl-carrier protein (R04952, EC 2.3.1.179). Catalysed by 3-oxoacyl-[acyl-carrier-protein] synthase II: Marky_0841.
6. 3-Oxohexanoyl-[acp] <=> (3R)-3-Hydroxyhexanoyl-[acyl-carrier protein]. (3R)-3-Hydroxyhexanoyl-[acyl-carrier protein] + NADP+ <=> 3-Oxohexanoyl-[acp] + NADPH + H+ (R04953, EC 1.1.1.100). Catalysed by 3-oxoacyl-[acyl-carrier protein] reductase: Marky_0729, Marky_0843, Marky_1670.
7. (3R)-3-Hydroxyhexanoyl-[acyl-carrier protein] <=> trans-Hex-2-enoyl-[acp]. (3R)-3-Hydroxyhexanoyl-[acyl-carrier protein] <=> trans-Hex-2-enoyl-[acp] + H2O (R04954, EC 4.2.1.59). Catalysed by 3-hydroxyacyl-[acyl-carrier-protein] dehydratase: Marky_0343.
8. trans-Hex-2-enoyl-[acp] <=> Hexanoyl-[acp]. Hexanoyl-[acp] + NAD+ <=> trans-Hex-2-enoyl-[acp] + NADH + H+ (R04955, EC 1.3.1.9). Catalysed by enoyl-[acyl-carrier protein] reductase I: Marky_0351. Alternatively: Hexanoyl-[acp] + NADP+ <=> trans-Hex-2-enoyl-[acp] + NADPH + H+ (R04956, EC 1.3.1.10). Catalysed by enoyl-[acyl-carrier protein] reductase I: Marky_0351.
9. Hexanoyl-[acp] + Malonyl-[acyl-carrier protein] <=> 3-Oxooctanoyl-[acp]. Hexanoyl-[acp] + Malonyl-[acyl-carrier protein] <=> 3-Oxooctanoyl-[acp] + CO2 + Acyl-carrier protein (R04957, EC 2.3.1.179). Catalysed by 3-oxoacyl-[acyl-carrier-protein] synthase II: Marky_0841.
10. 3-Oxooctanoyl-[acp] <=> (3R)-3-Hydroxyoctanoyl-[acyl-carrier protein]. (3R)-3-Hydroxyoctanoyl-[acyl-carrier protein] + NADP+ <=> 3-Oxooctanoyl-[acp] + NADPH + H+ (R04536, EC 1.1.1.100). Catalysed by 3-oxoacyl-[acyl-carrier protein] reductase: Marky_0729, Marky_0843, Marky_1670.
11. (3R)-3-Hydroxyoctanoyl-[acyl-carrier protein] <=> trans-Oct-2-enoyl-[acp]. (3R)-3-Hydroxyoctanoyl-[acyl-carrier protein] <=> trans-Oct-2-enoyl-[acp] + H2O (R04537, EC 4.2.1.59). Catalysed by 3-hydroxyacyl-[acyl-carrier-protein] dehydratase: Marky_0343.
12. trans-Oct-2-enoyl-[acp] <=> Octanoyl-[acp]. Octanoyl-[acp] + NAD+ <=> trans-Oct-2-enoyl-[acp] + NADH + H+ (R04958, EC 1.3.1.9). Catalysed by enoyl-[acyl-carrier protein] reductase I: Marky_0351. Alternatively: Octanoyl-[acp] + NADP+ <=> trans-Oct-2-enoyl-[acp] + NADPH + H+ (R04959, EC 1.3.1.10). Catalysed by enoyl-[acyl-carrier protein] reductase I: Marky_0351.
13. Octanoyl-[acp] + Malonyl-[acyl-carrier protein] <=> 3-Oxodecanoyl-[acp]. Octanoyl-[acp] + Malonyl-[acyl-carrier protein] <=> 3-Oxodecanoyl-[acp] + CO2 + Acyl-carrier protein (R04960, EC 2.3.1.179). Catalysed by 3-oxoacyl-[acyl-carrier-protein] synthase II: Marky_0841.
14. 3-Oxodecanoyl-[acp] <=> (3R)-3-Hydroxydecanoyl-[acyl-carrier protein]. (3R)-3-Hydroxydecanoyl-[acyl-carrier protein] + NADP+ <=> 3-Oxodecanoyl-[acp] + NADPH (R04534, EC 1.1.1.100). Catalysed by 3-oxoacyl-[acyl-carrier protein] reductase: Marky_0729, Marky_0843, Marky_1670.
15. (3R)-3-Hydroxydecanoyl-[acyl-carrier protein] <=> trans-Dec-2-enoyl-[acp]. (3R)-3-Hydroxydecanoyl-[acyl-carrier protein] <=> trans-Dec-2-enoyl-[acp] + H2O (R04535, EC 4.2.1.59). Catalysed by 3-hydroxyacyl-[acyl-carrier-protein] dehydratase: Marky_0343.
16. trans-Dec-2-enoyl-[acp] <=> Decanoyl-[acp]. Decanoyl-[acp] + NAD+ <=> trans-Dec-2-enoyl-[acp] + NADH + H+ (R04961, EC 1.3.1.9). Catalysed by enoyl-[acyl-carrier protein] reductase I: Marky_0351. Alternatively: Decanoyl-[acp] + NADP+ <=> trans-Dec-2-enoyl-[acp] + NADPH + H+ (R04962, EC 1.3.1.10). Catalysed by enoyl-[acyl-carrier protein] reductase I: Marky_0351.
17. Decanoyl-[acp] + Malonyl-[acyl-carrier protein] <=> 3-Oxododecanoyl-[acp]. Decanoyl-[acp] + Malonyl-[acyl-carrier protein] <=> 3-Oxododecanoyl-[acp] + CO2 + Acyl-carrier protein (R04963, EC 2.3.1.179). Catalysed by 3-oxoacyl-[acyl-carrier-protein] synthase II: Marky_0841.
18. 3-Oxododecanoyl-[acp] <=> (3R)-3-Hydroxydodecanoyl-[acyl-carrier protein]. (3R)-3-Hydroxydodecanoyl-[acyl-carrier protein] + NADP+ <=> 3-Oxododecanoyl-[acp] + NADPH + H+ (R04964, EC 1.1.1.100). Catalysed by 3-oxoacyl-[acyl-carrier protein] reductase: Marky_0729, Marky_0843, Marky_1670.
19. (3R)-3-Hydroxydodecanoyl-[acyl-carrier protein] <=> trans-Dodec-2-enoyl-[acp]. (3R)-3-Hydroxydodecanoyl-[acyl-carrier protein] <=> trans-Dodec-2-enoyl-[acp] + H2O (R04965, EC 4.2.1.59). Catalysed by 3-hydroxyacyl-[acyl-carrier-protein] dehydratase: Marky_0343.
20. trans-Dodec-2-enoyl-[acp] <=> Dodecanoyl-[acyl-carrier protein]. Dodecanoyl-[acyl-carrier protein] + NAD+ <=> trans-Dodec-2-enoyl-[acp] + NADH + H+ (R04724, EC 1.3.1.9). Catalysed by enoyl-[acyl-carrier protein] reductase I: Marky_0351. Alternatively: Dodecanoyl-[acyl-carrier protein] + NADP+ <=> trans-Dodec-2-enoyl-[acp] + NADPH + H+ (R04725, EC 1.3.1.10). Catalysed by enoyl-[acyl-carrier protein] reductase I: Marky_0351.
21. Dodecanoyl-[acyl-carrier protein] + Malonyl-[acyl-carrier protein] <=> 3-Oxotetradecanoyl-[acp]. Dodecanoyl-[acyl-carrier protein] + Malonyl-[acyl-carrier protein] <=> 3-Oxotetradecanoyl-[acp] + CO2 + Acyl-carrier protein (R04726, EC 2.3.1.179). Catalysed by 3-oxoacyl-[acyl-carrier-protein] synthase II: Marky_0841.
22. 3-Oxotetradecanoyl-[acp] <=> (3R)-3-Hydroxytetradecanoyl-[acyl-carrier protein]. (3R)-3-Hydroxytetradecanoyl-[acyl-carrier protein] + NADP+ <=> 3-Oxotetradecanoyl-[acp] + NADPH + H+ (R04566, EC 1.1.1.100). Catalysed by 3-oxoacyl-[acyl-carrier protein] reductase: Marky_0729, Marky_0843, Marky_1670.
23. (3R)-3-Hydroxytetradecanoyl-[acyl-carrier protein] <=> trans-Tetradec-2-enoyl-[acp]. (3R)-3-Hydroxytetradecanoyl-[acyl-carrier protein] <=> trans-Tetradec-2-enoyl-[acp] + H2O (R04568, EC 4.2.1.59). Catalysed by 3-hydroxyacyl-[acyl-carrier-protein] dehydratase: Marky_0343.
24. trans-Tetradec-2-enoyl-[acp] <=> Tetradecanoyl-[acp]. Tetradecanoyl-[acp] + NAD+ <=> trans-Tetradec-2-enoyl-[acp] + NADH + H+ (R04966, EC 1.3.1.9). Catalysed by enoyl-[acyl-carrier protein] reductase I: Marky_0351. Alternatively: Tetradecanoyl-[acp] + NADP+ <=> trans-Tetradec-2-enoyl-[acp] + NADPH + H+ (R04967, EC 1.3.1.10). Catalysed by enoyl-[acyl-carrier protein] reductase I: Marky_0351.
25. Tetradecanoyl-[acp] + Malonyl-[acyl-carrier protein] <=> 3-Oxohexadecanoyl-[acp]. Tetradecanoyl-[acp] + Malonyl-[acyl-carrier protein] <=> 3-Oxohexadecanoyl-[acp] + CO2 + Acyl-carrier protein (R04968, EC 2.3.1.179). Catalysed by 3-oxoacyl-[acyl-carrier-protein] synthase II: Marky_0841.
26. 3-Oxohexadecanoyl-[acp] <=> (3R)-3-Hydroxypalmitoyl-[acyl-carrier protein]. (3R)-3-Hydroxypalmitoyl-[acyl-carrier protein] + NADP+ <=> 3-Oxohexadecanoyl-[acp] + NADPH + H+ (R04543, EC 1.1.1.100). Catalysed by 3-oxoacyl-[acyl-carrier protein] reductase: Marky_0729, Marky_0843, Marky_1670.
27. (3R)-3-Hydroxypalmitoyl-[acyl-carrier protein] <=> trans-Hexadec-2-enoyl-[acp]. (3R)-3-Hydroxypalmitoyl-[acyl-carrier protein] <=> trans-Hexadec-2-enoyl-[acp] + H2O (R04544, EC 4.2.1.59). Catalysed by 3-hydroxyacyl-[acyl-carrier-protein] dehydratase: Marky_0343.
28. trans-Hexadec-2-enoyl-[acp] <=> Hexadecanoyl-[acp]. Hexadecanoyl-[acp] + NAD+ <=> trans-Hexadec-2-enoyl-[acp] + NADH + H+ (R04969, EC 1.3.1.9). Catalysed by enoyl-[acyl-carrier protein] reductase I: Marky_0351. Alternatively: Hexadecanoyl-[acp] + NADP+ <=> trans-Hexadec-2-enoyl-[acp] + NADPH + H+ (R04970, EC 1.3.1.10). Catalysed by enoyl-[acyl-carrier protein] reductase I: Marky_0351.

beta-Oxidation (module M00087, complete in this genome):
1. Palmitoyl-CoA <=> trans-Hexadec-2-enoyl-CoA. Palmitoyl-CoA + FAD <=> trans-Hexadec-2-enoyl-CoA + FADH2 (R01279, EC 1.3.8.7). Catalysed by acyl-CoA dehydrogenase: Marky_0040, Marky_1644.
2. trans-Hexadec-2-enoyl-CoA <=> (S)-3-Hydroxyhexadecanoyl-CoA. (S)-3-Hydroxyhexadecanoyl-CoA <=> trans-Hexadec-2-enoyl-CoA + H2O (R04738, EC 4.2.1.17). Catalysed by enoyl-CoA hydratase: Marky_1278.
3. (S)-3-Hydroxyhexadecanoyl-CoA <=> 3-Oxopalmitoyl-CoA. (S)-3-Hydroxyhexadecanoyl-CoA + NAD+ <=> 3-Oxopalmitoyl-CoA + NADH + H+ (R04737, EC 1.1.1.35). Catalysed by 3-hydroxyacyl-CoA dehydrogenase: Marky_1387.
4. 3-Oxopalmitoyl-CoA <=> Tetradecanoyl-CoA + Acetyl-CoA. Tetradecanoyl-CoA + Acetyl-CoA <=> CoA + 3-Oxopalmitoyl-CoA (R03991, EC 2.3.1.16). Catalysed by acetyl-CoA acyltransferase: Marky_0041, Marky_1386.
5. Tetradecanoyl-CoA <=> trans-Tetradec-2-enoyl-CoA. Tetradecanoyl-CoA + FAD <=> trans-Tetradec-2-enoyl-CoA + FADH2 (R03990, EC 1.3.8.7). Catalysed by acyl-CoA dehydrogenase: Marky_0040, Marky_1644.
6. trans-Tetradec-2-enoyl-CoA <=> (S)-3-Hydroxytetradecanoyl-CoA. (S)-3-Hydroxytetradecanoyl-CoA <=> trans-Tetradec-2-enoyl-CoA + H2O (R04740, EC 4.2.1.17). Catalysed by enoyl-CoA hydratase: Marky_1278.
7. (S)-3-Hydroxytetradecanoyl-CoA <=> 3-Oxotetradecanoyl-CoA. (S)-3-Hydroxytetradecanoyl-CoA + NAD+ <=> 3-Oxotetradecanoyl-CoA + NADH (R04739, EC 1.1.1.35). Catalysed by 3-hydroxyacyl-CoA dehydrogenase: Marky_1387.
8. 3-Oxotetradecanoyl-CoA <=> Lauroyl-CoA + Acetyl-CoA. Lauroyl-CoA + Acetyl-CoA <=> CoA + 3-Oxotetradecanoyl-CoA (R03858, EC 2.3.1.16). Catalysed by acetyl-CoA acyltransferase: Marky_0041, Marky_1386.
9. Lauroyl-CoA <=> 2-trans-Dodecenoyl-CoA. Lauroyl-CoA + FAD <=> 2-trans-Dodecenoyl-CoA + FADH2 (R03857, EC 1.3.8.7). Catalysed by acyl-CoA dehydrogenase: Marky_0040, Marky_1644.
10. 2-trans-Dodecenoyl-CoA <=> (S)-3-Hydroxydodecanoyl-CoA. (S)-3-Hydroxydodecanoyl-CoA <=> 2-trans-Dodecenoyl-CoA + H2O (R04170, EC 4.2.1.17). Catalysed by enoyl-CoA hydratase: Marky_1278.
11. (S)-3-Hydroxydodecanoyl-CoA <=> 3-Oxododecanoyl-CoA. (S)-3-Hydroxydodecanoyl-CoA + NAD+ <=> 3-Oxododecanoyl-CoA + NADH + H+ (R04741, EC 1.1.1.35). Catalysed by 3-hydroxyacyl-CoA dehydrogenase: Marky_1387.
12. 3-Oxododecanoyl-CoA <=> Decanoyl-CoA + Acetyl-CoA. Decanoyl-CoA + Acetyl-CoA <=> CoA + 3-Oxododecanoyl-CoA (R04742, EC 2.3.1.16). Catalysed by acetyl-CoA acyltransferase: Marky_0041, Marky_1386.
13. Decanoyl-CoA <=> trans-Dec-2-enoyl-CoA. Decanoyl-CoA + FAD <=> trans-Dec-2-enoyl-CoA + FADH2 (R04754, EC 1.3.8.7). Catalysed by acyl-CoA dehydrogenase: Marky_0040, Marky_1644.
14. trans-Dec-2-enoyl-CoA <=> (S)-Hydroxydecanoyl-CoA. (S)-Hydroxydecanoyl-CoA <=> trans-Dec-2-enoyl-CoA + H2O (R04744, EC 4.2.1.17). Catalysed by enoyl-CoA hydratase: Marky_1278.
15. (S)-Hydroxydecanoyl-CoA <=> 3-Oxodecanoyl-CoA. (S)-Hydroxydecanoyl-CoA + NAD+ <=> 3-Oxodecanoyl-CoA + NADH + H+ (R04743, EC 1.1.1.35). Catalysed by 3-hydroxyacyl-CoA dehydrogenase: Marky_1387.
16. 3-Oxodecanoyl-CoA <=> Octanoyl-CoA + Acetyl-CoA. Octanoyl-CoA + Acetyl-CoA <=> CoA + 3-Oxodecanoyl-CoA (R03778, EC 2.3.1.16). Catalysed by acetyl-CoA acyltransferase: Marky_0041, Marky_1386.
17. Octanoyl-CoA <=> trans-Oct-2-enoyl-CoA. Octanoyl-CoA + FAD <=> trans-Oct-2-enoyl-CoA + FADH2 (R03777, EC 1.3.8.7). Catalysed by acyl-CoA dehydrogenase: Marky_0040, Marky_1644.
18. trans-Oct-2-enoyl-CoA <=> (S)-3-Hydroxyoctanoyl-CoA. (S)-3-Hydroxyoctanoyl-CoA <=> trans-Oct-2-enoyl-CoA + H2O (R04746, EC 4.2.1.17). Catalysed by enoyl-CoA hydratase: Marky_1278.
19. (S)-3-Hydroxyoctanoyl-CoA <=> 3-Oxooctanoyl-CoA. (S)-3-Hydroxyoctanoyl-CoA + NAD+ <=> 3-Oxooctanoyl-CoA + NADH + H+ (R04745, EC 1.1.1.35). Catalysed by 3-hydroxyacyl-CoA dehydrogenase: Marky_1387.
20. 3-Oxooctanoyl-CoA <=> Hexanoyl-CoA + Acetyl-CoA. Hexanoyl-CoA + Acetyl-CoA <=> CoA + 3-Oxooctanoyl-CoA (R04747, EC 2.3.1.16). Catalysed by acetyl-CoA acyltransferase: Marky_0041, Marky_1386.
21. Hexanoyl-CoA <=> trans-Hex-2-enoyl-CoA. Hexanoyl-CoA + FAD <=> trans-Hex-2-enoyl-CoA + FADH2 (R04751, EC 1.3.8.7). Catalysed by acyl-CoA dehydrogenase: Marky_0040, Marky_1644.
22. trans-Hex-2-enoyl-CoA <=> (S)-Hydroxyhexanoyl-CoA. (S)-Hydroxyhexanoyl-CoA <=> trans-Hex-2-enoyl-CoA + H2O (R04749, EC 4.2.1.17). Catalysed by enoyl-CoA hydratase: Marky_1278.
23. (S)-Hydroxyhexanoyl-CoA <=> 3-Oxohexanoyl-CoA. (S)-Hydroxyhexanoyl-CoA + NAD+ <=> 3-Oxohexanoyl-CoA + NADH + H+ (R04748, EC 1.1.1.35). Catalysed by 3-hydroxyacyl-CoA dehydrogenase: Marky_1387.
24. 3-Oxohexanoyl-CoA <=> Butanoyl-CoA + Acetyl-CoA. Acetyl-CoA + Butanoyl-CoA <=> CoA + 3-Oxohexanoyl-CoA (R01177, EC 2.3.1.16, 2.3.1.9). Catalysed by acetyl-CoA C-acetyltransferase: Marky_1055; acetyl-CoA acyltransferase: Marky_0041, Marky_1386.
25. Butanoyl-CoA <=> Crotonoyl-CoA. Butanoyl-CoA + FAD <=> FADH2 + Crotonoyl-CoA (R01175, EC 1.3.8.7). Catalysed by acyl-CoA dehydrogenase: Marky_0040, Marky_1644.
26. Crotonoyl-CoA <=> (S)-3-Hydroxybutanoyl-CoA. (S)-3-Hydroxybutanoyl-CoA <=> Crotonoyl-CoA + H2O (R03026, EC 4.2.1.150, 4.2.1.17). Catalysed by enoyl-CoA hydratase: Marky_1278; short-chain-enoyl-CoA hydratase: Marky_0923.
27. (S)-3-Hydroxybutanoyl-CoA <=> Acetoacetyl-CoA. (S)-3-Hydroxybutanoyl-CoA + NAD+ <=> Acetoacetyl-CoA + NADH + H+ (R01975, EC 1.1.1.35). Catalysed by 3-hydroxyacyl-CoA dehydrogenase: Marky_1387.
28. Acetoacetyl-CoA <=> Acetyl-CoA. 2 Acetyl-CoA <=> CoA + Acetoacetyl-CoA (R00238, EC 2.3.1.16, 2.3.1.9). Catalysed by acetyl-CoA C-acetyltransferase: Marky_1055; acetyl-CoA acyltransferase: Marky_0041, Marky_1386.

Citrate cycle (TCA cycle, Krebs cycle) (module M00009, complete in this genome):
1. Acetyl-CoA + Oxaloacetate <=> Citrate. Citrate + CoA <=> Acetyl-CoA + H2O + Oxaloacetate (R00351, EC 2.3.3.5). Catalysed by 2-methylcitrate synthase: Marky_1069.
2. Citrate <=> Isocitrate. Citrate <=> cis-Aconitate + H2O (R01325, EC 4.2.1.3). Catalysed by aconitate hydratase A / 2-methylisocitrate dehydratase: Marky_1058. Then: Isocitrate <=> cis-Aconitate + H2O (R01900, EC 4.2.1.3). Catalysed by aconitate hydratase A / 2-methylisocitrate dehydratase: Marky_1058. Alternatively: Citrate <=> Isocitrate (R01324, EC 4.2.1.3). Catalysed by aconitate hydratase A / 2-methylisocitrate dehydratase: Marky_1058.
3. Isocitrate <=> 2-Oxoglutarate. Isocitrate + NADP+ <=> Oxalosuccinate + NADPH + H+ (R01899, EC 1.1.1.42). Catalysed by isocitrate dehydrogenase: Marky_1438. Then: Oxalosuccinate <=> 2-Oxoglutarate + CO2 (R00268, EC 1.1.1.42). Catalysed by isocitrate dehydrogenase: Marky_1438. Alternatively: Isocitrate + NADP+ <=> 2-Oxoglutarate + CO2 + NADPH + H+ (R00267, EC 1.1.1.42). Catalysed by isocitrate dehydrogenase: Marky_1438.
4. 2-Oxoglutarate + Enzyme N6-(lipoyl)lysine => [Dihydrolipoyllysine-residue succinyltransferase] S-succinyldihydrolipoyllysine. 2-Oxoglutarate + Thiamin diphosphate <=> 3-Carboxy-1-hydroxypropyl-ThPP + CO2 (R00621, EC 1.2.4.2). Catalysed by 2-oxoglutarate dehydrogenase E1 component: Marky_1855. Then: 3-Carboxy-1-hydroxypropyl-ThPP + Enzyme N6-(lipoyl)lysine <=> [Dihydrolipoyllysine-residue succinyltransferase] S-succinyldihydrolipoyllysine + Thiamin diphosphate (R03316, EC 1.2.4.2). Catalysed by 2-oxoglutarate dehydrogenase E1 component: Marky_1855. Alternatively: 2-Oxoglutarate + Enzyme N6-(lipoyl)lysine <=> [Dihydrolipoyllysine-residue succinyltransferase] S-succinyldihydrolipoyllysine + CO2 (R01700, EC 1.2.4.2). Catalysed by 2-oxoglutarate dehydrogenase E1 component: Marky_1855.
5. [Dihydrolipoyllysine-residue succinyltransferase] S-succinyldihydrolipoyllysine => Succinyl-CoA + Enzyme N6-(dihydrolipoyl)lysine. Succinyl-CoA + Enzyme N6-(dihydrolipoyl)lysine <=> CoA + [Dihydrolipoyllysine-residue succinyltransferase] S-succinyldihydrolipoyllysine (R02570, EC 2.3.1.61). Catalysed by 2-oxoglutarate dehydrogenase E2 component (dihydrolipoamide succinyltransferase): Marky_1856.
6. Enzyme N6-(dihydrolipoyl)lysine <=> Enzyme N6-(lipoyl)lysine. Enzyme N6-(dihydrolipoyl)lysine + NAD+ <=> Enzyme N6-(lipoyl)lysine + NADH + H+ (R07618, EC 1.8.1.4). Catalysed by dihydrolipoyl dehydrogenase: Marky_0707, Marky_1857.
  Alternative to steps 4-5: 2-Oxoglutarate <=> Succinyl-CoA. 2 Reduced ferredoxin + Succinyl-CoA + CO2 + 2 H+ <=> 2 Oxidized ferredoxin + 2-Oxoglutarate + CoA (R01197, EC 1.2.7.11, 1.2.7.3). Catalysed by 2-oxoglutarate/2-oxoacid ferredoxin oxidoreductase subunit alpha: Marky_0697; 2-oxoglutarate/2-oxoacid ferredoxin oxidoreductase subunit beta: Marky_0696.
7. Succinyl-CoA <=> Succinate. ATP + Succinate + CoA <=> ADP + Orthophosphate + Succinyl-CoA (R00405, EC 6.2.1.5). Catalysed by succinyl-CoA synthetase alpha subunit: Marky_1374; succinyl-CoA synthetase beta subunit: Marky_1375.
8. Succinate <=> Fumarate. Quinone + Succinate <=> Hydroquinone + Fumarate (R02164, EC 1.3.5.1). Catalysed by succinate dehydrogenase flavoprotein subunit: Marky_1616; succinate dehydrogenase iron-sulfur subunit: Marky_1615; succinate dehydrogenase cytochrome b subunit: Marky_1618; succinate dehydrogenase membrane anchor subunit: Marky_1617.
9. Fumarate <=> (S)-Malate. (S)-Malate <=> Fumarate + H2O (R01082, EC 4.2.1.2). Catalysed by fumarate hydratase, class II: Marky_1418.
10. (S)-Malate <=> Oxaloacetate. (S)-Malate + NAD+ <=> Oxaloacetate + NADH + H+ (R00342, EC 1.1.1.37). Catalysed by malate dehydrogenase: Marky_1259.

Valine/isoleucine biosynthesis, pyruvate => valine / 2-oxobutanoate => isoleucine (module M00019, complete in this genome):
1. Pyruvate <=> (S)-2-Acetolactate. (S)-2-Acetolactate + CO2 <=> 2 Pyruvate (R00226, EC 2.2.1.6). Catalysed by acetolactate synthase I/II/III large subunit: Marky_0956; acetolactate synthase I/III small subunit: Marky_0957.
2. (S)-2-Acetolactate <=> 3-Hydroxy-3-methyl-2-oxobutanoic acid (R05071, EC 1.1.1.86). Catalysed by ketol-acid reductoisomerase: Marky_0958.
3. 3-Hydroxy-3-methyl-2-oxobutanoic acid => (R)-2,3-Dihydroxy-3-methylbutanoate. (R)-2,3-Dihydroxy-3-methylbutanoate + NADP+ <=> 3-Hydroxy-3-methyl-2-oxobutanoic acid + NADPH + H+ (R04440, EC 1.1.1.86). Catalysed by ketol-acid reductoisomerase: Marky_0958.
  Alternative to steps 2-3: (S)-2-Acetolactate => (R)-2,3-Dihydroxy-3-methylbutanoate. (R)-2,3-Dihydroxy-3-methylbutanoate + NADP+ <=> (S)-2-Acetolactate + NADPH + H+ (R04439, EC 1.1.1.86). Catalysed by ketol-acid reductoisomerase: Marky_0958.
4. (R)-2,3-Dihydroxy-3-methylbutanoate <=> 3-Methyl-2-oxobutanoic acid. (R)-2,3-Dihydroxy-3-methylbutanoate <=> 3-Methyl-2-oxobutanoic acid + H2O (R04441, EC 4.2.1.9). Catalysed by dihydroxy-acid dehydratase: Marky_0950.
5. 3-Methyl-2-oxobutanoic acid <=> L-Valine. L-Valine + 2-Oxoglutarate <=> 3-Methyl-2-oxobutanoic acid + L-Glutamate (R01214, EC 2.6.1.42). Catalysed by branched-chain amino acid aminotransferase: Marky_2055.
6. New starting compound: 2-Oxobutanoate <=> (S)-2-Aceto-2-hydroxybutanoate. Pyruvate + 2-Oxobutanoate <=> (S)-2-Aceto-2-hydroxybutanoate + CO2 (R08648, EC 2.2.1.6). Catalysed by acetolactate synthase I/II/III large subunit: Marky_0956; acetolactate synthase I/III small subunit: Marky_0957.
7. (S)-2-Aceto-2-hydroxybutanoate <=> (R)-3-Hydroxy-3-methyl-2-oxopentanoate (R05069, EC 1.1.1.86). Catalysed by ketol-acid reductoisomerase: Marky_0958.
8. (R)-3-Hydroxy-3-methyl-2-oxopentanoate => (R)-2,3-Dihydroxy-3-methylpentanoate. (R)-2,3-Dihydroxy-3-methylpentanoate + NADP+ <=> (R)-3-Hydroxy-3-methyl-2-oxopentanoate + NADPH + H+ (R05068, EC 1.1.1.86). Catalysed by ketol-acid reductoisomerase: Marky_0958.
9. (R)-2,3-Dihydroxy-3-methylpentanoate <=> (S)-3-Methyl-2-oxopentanoic acid. (R)-2,3-Dihydroxy-3-methylpentanoate <=> (S)-3-Methyl-2-oxopentanoic acid + H2O (R05070, EC 4.2.1.9). Catalysed by dihydroxy-acid dehydratase: Marky_0950.
10. (S)-3-Methyl-2-oxopentanoic acid <=> L-Isoleucine. L-Isoleucine + 2-Oxoglutarate <=> (S)-3-Methyl-2-oxopentanoic acid + L-Glutamate (R02199, EC 2.6.1.42). Catalysed by branched-chain amino acid aminotransferase: Marky_2055.

De novo purine biosynthesis, PRPP + glutamine => IMP (module M00048, complete in this genome):
1. 5-Phospho-alpha-D-ribose 1-diphosphate + L-Glutamine <=> 5-Phosphoribosylamine. 5-Phosphoribosylamine + Diphosphate + L-Glutamate <=> L-Glutamine + 5-Phospho-alpha-D-ribose 1-diphosphate + H2O (R01072, EC 2.4.2.14). Catalysed by amidophosphoribosyltransferase: Marky_0561.
2. 5-Phosphoribosylamine <=> 5'-Phosphoribosylglycinamide. ATP + 5-Phosphoribosylamine + Glycine <=> ADP + Orthophosphate + 5'-Phosphoribosylglycinamide (R04144, EC 6.3.4.13). Catalysed by phosphoribosylamine---glycine ligase: Marky_1565.
3. 5'-Phosphoribosylglycinamide <=> 5'-Phosphoribosyl-N-formylglycinamide. 10-Formyltetrahydrofolate + 5'-Phosphoribosylglycinamide <=> Tetrahydrofolate + 5'-Phosphoribosyl-N-formylglycinamide (R04325, EC 2.1.2.2). Catalysed by phosphoribosylglycinamide formyltransferase 1: Marky_1566.
4. 5'-Phosphoribosyl-N-formylglycinamide <=> 2-(Formamido)-N1-(5'-phosphoribosyl)acetamidine. ATP + 5'-Phosphoribosyl-N-formylglycinamide + L-Glutamine + H2O <=> ADP + Orthophosphate + 2-(Formamido)-N1-(5'-phosphoribosyl)acetamidine + L-Glutamate (R04463, EC 6.3.5.3). Catalysed by phosphoribosylformylglycinamidine synthase subunit PurS: Marky_0565; phosphoribosylformylglycinamidine synthase subunit PurQ / glutaminase: Marky_0564; phosphoribosylformylglycinamidine synthase subunit PurL: Marky_0562.
5. 2-(Formamido)-N1-(5'-phosphoribosyl)acetamidine <=> Aminoimidazole ribotide. ATP + 2-(Formamido)-N1-(5'-phosphoribosyl)acetamidine <=> ADP + Orthophosphate + Aminoimidazole ribotide (R04208, EC 6.3.3.1). Catalysed by phosphoribosylformylglycinamidine cyclo-ligase: Marky_2213.
6. Aminoimidazole ribotide <=> 5-Carboxyamino-1-(5-phospho-D-ribosyl)imidazole. ATP + Aminoimidazole ribotide + HCO3- <=> ADP + Orthophosphate + 5-Carboxyamino-1-(5-phospho-D-ribosyl)imidazole (R07404, EC 6.3.4.18). Catalysed by 5-(carboxyamino)imidazole ribonucleotide synthase: Marky_1688.
7. 5-Carboxyamino-1-(5-phospho-D-ribosyl)imidazole <=> 1-(5-Phospho-D-ribosyl)-5-amino-4-imidazolecarboxylate (R07405, EC 5.4.99.18). Catalysed by 5-(carboxyamino)imidazole ribonucleotide mutase: Marky_1689.
8. 1-(5-Phospho-D-ribosyl)-5-amino-4-imidazolecarboxylate <=> 1-(5'-Phosphoribosyl)-5-amino-4-(N-succinocarboxamide)-imidazole. ATP + 1-(5-Phospho-D-ribosyl)-5-amino-4-imidazolecarboxylate + L-Aspartate <=> ADP + Orthophosphate + 1-(5'-Phosphoribosyl)-5-amino-4-(N-succinocarboxamide)-imidazole (R04591, EC 6.3.2.6). Catalysed by phosphoribosylaminoimidazole-succinocarboxamide synthase: Marky_0566.
9. 1-(5'-Phosphoribosyl)-5-amino-4-(N-succinocarboxamide)-imidazole <=> 1-(5'-Phosphoribosyl)-5-amino-4-imidazolecarboxamide. 1-(5'-Phosphoribosyl)-5-amino-4-(N-succinocarboxamide)-imidazole <=> Fumarate + 1-(5'-Phosphoribosyl)-5-amino-4-imidazolecarboxamide (R04559, EC 4.3.2.2). Catalysed by adenylosuccinate lyase: Marky_0567.
10. 1-(5'-Phosphoribosyl)-5-amino-4-imidazolecarboxamide <=> 1-(5'-Phosphoribosyl)-5-formamido-4-imidazolecarboxamide. 10-Formyltetrahydrofolate + 1-(5'-Phosphoribosyl)-5-amino-4-imidazolecarboxamide <=> Tetrahydrofolate + 1-(5'-Phosphoribosyl)-5-formamido-4-imidazolecarboxamide (R04560, EC 2.1.2.3). Catalysed by phosphoribosylaminoimidazolecarboxamide formyltransferase / IMP cyclohydrolase: Marky_0905.
11. 1-(5'-Phosphoribosyl)-5-formamido-4-imidazolecarboxamide <=> IMP. IMP + H2O <=> 1-(5'-Phosphoribosyl)-5-formamido-4-imidazolecarboxamide (R01127, EC 3.5.4.10). Catalysed by phosphoribosylaminoimidazolecarboxamide formyltransferase / IMP cyclohydrolase: Marky_0905.

Deoxyribonucleotide biosynthesis, ADP/GDP/CDP/UDP => dATP/dGTP/dCTP/dUTP (module M00053, complete in this genome):
1. ADP <=> dADP. dADP + Thioredoxin disulfide + H2O <=> Thioredoxin + ADP (R02017, EC 1.17.4.1). Catalysed by ribonucleoside-diphosphate reductase alpha chain: Marky_0853, Marky_1625; ribonucleoside-diphosphate reductase beta chain: Marky_0852.
2. dADP <=> dATP. ATP + dADP <=> ADP + dATP (R01137, EC 2.7.4.6). Catalysed by nucleoside-diphosphate kinase: Marky_2235.
3. New starting compound: GDP <=> dGDP. dGDP + Thioredoxin disulfide + H2O <=> GDP + Thioredoxin (R02019, EC 1.17.4.1). Catalysed by ribonucleoside-diphosphate reductase alpha chain: Marky_0853, Marky_1625; ribonucleoside-diphosphate reductase beta chain: Marky_0852.
4. dGDP <=> dGTP. ATP + dGDP <=> ADP + dGTP (R01857, EC 2.7.4.6). Catalysed by nucleoside-diphosphate kinase: Marky_2235.
5. New starting compound: CDP <=> dCDP. dCDP + Thioredoxin disulfide + H2O <=> Thioredoxin + CDP (R02024, EC 1.17.4.1). Catalysed by ribonucleoside-diphosphate reductase alpha chain: Marky_0853, Marky_1625; ribonucleoside-diphosphate reductase beta chain: Marky_0852.
6. dCDP <=> dCTP. ATP + dCDP <=> ADP + dCTP (R02326, EC 2.7.4.6). Catalysed by nucleoside-diphosphate kinase: Marky_2235.
7. New starting compound: UDP <=> dUDP. dUDP + Thioredoxin disulfide + H2O <=> Thioredoxin + UDP (R02018, EC 1.17.4.1). Catalysed by ribonucleoside-diphosphate reductase alpha chain: Marky_0853, Marky_1625; ribonucleoside-diphosphate reductase beta chain: Marky_0852.
8. dUDP <=> dUTP. ATP + dUDP <=> ADP + dUTP (R02331, EC 2.7.4.6). Catalysed by nucleoside-diphosphate kinase: Marky_2235.

Gluconeogenesis, oxaloacetate => fructose-6P (module M00003, complete in this genome):
1. Oxaloacetate <=> Phosphoenolpyruvate. ATP + Oxaloacetate <=> ADP + Phosphoenolpyruvate + CO2 (R00341, EC 4.1.1.49). Catalysed by phosphoenolpyruvate carboxykinase (ATP): Marky_1958.
2. Phosphoenolpyruvate <=> 2-Phospho-D-glycerate. 2-Phospho-D-glycerate <=> Phosphoenolpyruvate + H2O (R00658, EC 4.2.1.11). Catalysed by enolase 1/2/3: Marky_0003.
3. 2-Phospho-D-glycerate <=> 3-Phospho-D-glycerate (R01518, EC 5.4.2.12). Catalysed by 2,3-bisphosphoglycerate-independent phosphoglycerate mutase: Marky_1732; 2,3-bisphosphoglycerate-independent phosphoglycerate mutase: Marky_0155.
4. 3-Phospho-D-glycerate <=> 3-Phospho-D-glyceroyl phosphate. ATP + 3-Phospho-D-glycerate <=> ADP + 3-Phospho-D-glyceroyl phosphate (R01512, EC 2.7.2.3). Catalysed by phosphoglycerate kinase: Marky_1210.
5. 3-Phospho-D-glyceroyl phosphate <=> D-Glyceraldehyde 3-phosphate. D-Glyceraldehyde 3-phosphate + Orthophosphate + NAD+ <=> 3-Phospho-D-glyceroyl phosphate + NADH + H+ (R01061, EC 1.2.1.12). Catalysed by glyceraldehyde 3-phosphate dehydrogenase (phosphorylating): Marky_1211, Marky_1330.
6. D-Glyceraldehyde 3-phosphate <=> Glycerone phosphate (R01015, EC 5.3.1.1). Catalysed by triosephosphate isomerase (TIM): Marky_1209.
7. Glycerone phosphate + D-Glyceraldehyde 3-phosphate <=> D-Fructose 1,6-bisphosphate. D-Fructose 1,6-bisphosphate <=> Glycerone phosphate + D-Glyceraldehyde 3-phosphate (R01068, EC 4.1.2.13). Catalysed by fructose 1,6-bisphosphate aldolase/phosphatase: Marky_0758.
8. D-Fructose 1,6-bisphosphate <=> D-Fructose 6-phosphate. D-Fructose 1,6-bisphosphate + H2O <=> D-Fructose 6-phosphate + Orthophosphate (R00762, EC 3.1.3.11). Catalysed by fructose 1,6-bisphosphate aldolase/phosphatase: Marky_0758; fructose-1,6-bisphosphatase II: Marky_1478.

PreQ1 biosynthesis, GTP => 7-Aminomethyl-7-deazaguanine (module M00988, complete in this genome):
1. GTP <=> Formamidopyrimidine nucleoside triphosphate. GTP + H2O <=> Formamidopyrimidine nucleoside triphosphate (R00428, EC 3.5.4.16). Catalysed by GTP cyclohydrolase IA: Marky_0730.
2. Formamidopyrimidine nucleoside triphosphate <=> 2,5-Diaminopyrimidine nucleoside triphosphate. Formamidopyrimidine nucleoside triphosphate + H2O <=> 2,5-Diaminopyrimidine nucleoside triphosphate + Formate (R05046, EC 3.5.4.16). Catalysed by GTP cyclohydrolase IA: Marky_0730.
3. 2,5-Diaminopyrimidine nucleoside triphosphate <=> 2,5-Diamino-6-(5'-triphosphoryl-3',4'-trihydroxy-2'-oxopentyl)-amino-4-oxopyrimidine (R05048, EC 3.5.4.16). Catalysed by GTP cyclohydrolase IA: Marky_0730.
4. 2,5-Diamino-6-(5'-triphosphoryl-3',4'-trihydroxy-2'-oxopentyl)-amino-4-oxopyrimidine <=> 7,8-Dihydroneopterin 3'-triphosphate. 7,8-Dihydroneopterin 3'-triphosphate + H2O <=> 2,5-Diamino-6-(5'-triphosphoryl-3',4'-trihydroxy-2'-oxopentyl)-amino-4-oxopyrimidine (R04639, EC 3.5.4.16). Catalysed by GTP cyclohydrolase IA: Marky_0730.
5. 7,8-Dihydroneopterin 3'-triphosphate <=> 6-Carboxy-5,6,7,8-tetrahydropterin. 7,8-Dihydroneopterin 3'-triphosphate + H2O <=> 6-Carboxy-5,6,7,8-tetrahydropterin + Acetaldehyde + Triphosphate (R09959, EC 4.1.2.50). Catalysed by 6-pyruvoyltetrahydropterin/6-carboxytetrahydropterin synthase: Marky_0658.
6. 6-Carboxy-5,6,7,8-tetrahydropterin <=> 7-Carboxy-7-carbaguanine. 6-Carboxy-5,6,7,8-tetrahydropterin <=> 7-Carboxy-7-carbaguanine + Ammonia (R10002, EC 4.3.99.3). Catalysed by 7-carboxy-7-deazaguanine synthase: Marky_0657.
7. 7-Carboxy-7-carbaguanine <=> 7-Cyano-7-carbaguanine. 2 ATP + Ammonia + 7-Carboxy-7-carbaguanine <=> 2 AMP + 2 Diphosphate + 7-Cyano-7-carbaguanine (R09978, EC 6.3.4.20). Catalysed by 7-cyano-7-deazaguanine synthase: Marky_0656.
8. 7-Cyano-7-carbaguanine <=> 7-Aminomethyl-7-carbaguanine. 7-Aminomethyl-7-carbaguanine + 2 NADP+ <=> 7-Cyano-7-carbaguanine + 2 NADPH + 2 H+ (R07605, EC 1.7.1.13). Catalysed by 7-cyano-7-deazaguanine reductase: Marky_0781.

UDP-MurNAc biosynthesis, Fru-6P => UDP-MurNAc (module M00995, complete in this genome):
1. D-Fructose 6-phosphate <=> D-Glucosamine 6-phosphate. L-Glutamine + D-Fructose 6-phosphate <=> L-Glutamate + D-Glucosamine 6-phosphate (R00768, EC 2.6.1.16). Catalysed by glutamine---fructose-6-phosphate transaminase (isomerizing): Marky_0133.
2. D-Glucosamine 6-phosphate <=> alpha-D-Glucosamine 1-phosphate. alpha-D-Glucosamine 1-phosphate <=> D-Glucosamine 6-phosphate (R02060, EC 5.4.2.10). Catalysed by phosphoglucosamine mutase: Marky_1137.
3. alpha-D-Glucosamine 1-phosphate <=> N-Acetyl-alpha-D-glucosamine 1-phosphate. Acetyl-CoA + alpha-D-Glucosamine 1-phosphate <=> CoA + N-Acetyl-alpha-D-glucosamine 1-phosphate (R05332, EC 2.3.1.157). Catalysed by bifunctional UDP-N-acetylglucosamine pyrophosphorylase / glucosamine-1-phosphate N-acetyltransferase: Marky_0116.
4. N-Acetyl-alpha-D-glucosamine 1-phosphate <=> UDP-N-acetyl-alpha-D-glucosamine. UTP + N-Acetyl-alpha-D-glucosamine 1-phosphate <=> Diphosphate + UDP-N-acetyl-alpha-D-glucosamine (R00416, EC 2.7.7.23). Catalysed by bifunctional UDP-N-acetylglucosamine pyrophosphorylase / glucosamine-1-phosphate N-acetyltransferase: Marky_0116.
5. UDP-N-acetyl-alpha-D-glucosamine <=> UDP-N-acetyl-3-(1-carboxyvinyl)-D-glucosamine. Phosphoenolpyruvate + UDP-N-acetyl-alpha-D-glucosamine <=> UDP-N-acetyl-3-(1-carboxyvinyl)-D-glucosamine + Orthophosphate (R00660, EC 2.5.1.7). Catalysed by UDP-N-acetylglucosamine 1-carboxyvinyltransferase: Marky_0052.
6. UDP-N-acetyl-3-(1-carboxyvinyl)-D-glucosamine <=> UDP-N-acetylmuramate. UDP-N-acetylmuramate + NAD+ <=> UDP-N-acetyl-3-(1-carboxyvinyl)-D-glucosamine + NADH + H+ (R03191, EC 1.3.1.98). Catalysed by UDP-N-acetylmuramate dehydrogenase: Marky_1451. Alternatively: UDP-N-acetylmuramate + NADP+ <=> UDP-N-acetyl-3-(1-carboxyvinyl)-D-glucosamine + NADPH + H+ (R03192, EC 1.3.1.98). Catalysed by UDP-N-acetylmuramate dehydrogenase: Marky_1451.

Methylcitrate cycle (module M00982, complete in this genome):
1. Oxaloacetate + Propanoyl-CoA <=> 2-Methylcitrate. 2-Methylcitrate + CoA <=> Propanoyl-CoA + Oxaloacetate + H2O (R00931, EC 2.3.3.5). Catalysed by 2-methylcitrate synthase: Marky_1069.
2. 2-Methylcitrate <=> 2-Methyl-trans-aconitate. Reaction R11263. No gene is listed for this step.
3. 2-Methyl-trans-aconitate <=> (Z)-But-2-ene-1,2,3-tricarboxylate. Reaction R11264. No gene is listed for this step.
  Alternative to steps 2-3: 2-Methylcitrate <=> (Z)-But-2-ene-1,2,3-tricarboxylate. 2-Methylcitrate <=> (Z)-But-2-ene-1,2,3-tricarboxylate + H2O (R04424, EC 4.2.1.79). Catalysed by 2-methylcitrate dehydratase: Marky_0163.
4. (Z)-But-2-ene-1,2,3-tricarboxylate <=> (2S,3R)-3-Hydroxybutane-1,2,3-tricarboxylate. (2S,3R)-3-Hydroxybutane-1,2,3-tricarboxylate <=> (Z)-But-2-ene-1,2,3-tricarboxylate + H2O (R04425, EC 4.2.1.99). Catalysed by aconitate hydratase A / 2-methylisocitrate dehydratase: Marky_1058.
5. (2S,3R)-3-Hydroxybutane-1,2,3-tricarboxylate <=> Succinate. (2S,3R)-3-Hydroxybutane-1,2,3-tricarboxylate <=> Pyruvate + Succinate (R00409, EC 4.1.3.30). Catalysed by isocitrate/methylisocitrate lyase: Marky_1224; methylisocitrate lyase: Marky_0162.
6. Succinate <=> Fumarate. Reaction R02164 (Marky_1616, Marky_1615, Marky_1618, Marky_1617), as in step 8 of module M00009.
